Pathway: Nucleotide metabolism - Limosilactobacillus portuensis
KEGG pathway lpor01232
Organism: Limosilactobacillus portuensis (Prokaryotes > Bacteria > Bacilli > Limosilactobacillus)
Projected from a reference pathway through KEGG orthologs, so not all of it need apply to this organism.
Class: Pathway map

## Deoxyribonucleotide biosynthesis, ADP/GDP/CDP/UDP => dATP/dGTP/dCTP/dUTP (module M00053, complete in this genome)
1. ADP => dADP. dADP + Thioredoxin disulfide + H2O <=> Thioredoxin + ADP (R02017, EC 1.17.4.1). Catalysed by ribonucleoside-diphosphate reductase alpha chain: nrdE (PRK60_07320); ribonucleoside-diphosphate reductase beta chain: nrdF (PRK60_07325).
2. dADP <=> dATP. ATP + dADP <=> ADP + dATP (R01137, EC 2.7.4.6). Catalysed by nucleoside-diphosphate kinase: ndk (PRK60_08345).
3. New starting compound: GDP => dGDP. dGDP + Thioredoxin disulfide + H2O <=> GDP + Thioredoxin (R02019, EC 1.17.4.1). Catalysed by ribonucleoside-diphosphate reductase alpha chain: nrdE; ribonucleoside-diphosphate reductase beta chain: nrdF.
4. dGDP <=> dGTP. ATP + dGDP <=> ADP + dGTP (R01857, EC 2.7.4.6). Catalysed by nucleoside-diphosphate kinase: ndk.
5. New starting compound: CDP => dCDP. dCDP + Thioredoxin disulfide + H2O <=> Thioredoxin + CDP (R02024, EC 1.17.4.1). Catalysed by ribonucleoside-diphosphate reductase alpha chain: nrdE; ribonucleoside-diphosphate reductase beta chain: nrdF.
6. dCDP <=> dCTP. ATP + dCDP <=> ADP + dCTP (R02326, EC 2.7.4.6). Catalysed by nucleoside-diphosphate kinase: ndk.
7. New starting compound: UDP <=> dUDP. dUDP + Thioredoxin disulfide + H2O <=> Thioredoxin + UDP (R02018, EC 1.17.4.1). Catalysed by ribonucleoside-diphosphate reductase alpha chain: nrdE; ribonucleoside-diphosphate reductase beta chain: nrdF.
8. dUDP <=> dUTP. ATP + dUDP <=> ADP + dUTP (R02331, EC 2.7.4.6). Catalysed by nucleoside-diphosphate kinase: ndk.

## Pyrimidine deoxyribonucleotide biosynthesis, UDP => dTTP (module M00938, complete in this genome)
1. UDP <=> dUDP. Reaction R02018 (nrdE, nrdF), as in step 7 of module M00053.
2. dUDP <=> dUTP. Reaction R02331 (ndk), as in step 8 of module M00053.
3. dUTP => dUMP. dUTP + H2O <=> dUMP + Diphosphate (R02100, EC 3.6.1.23). Catalysed by dUTP diphosphatase: PRK60_07840.
4. dUMP => dTMP. dUMP + 5,10-Methylenetetrahydrofolate <=> Dihydrofolate + dTMP (R02101, EC 2.1.1.45). Catalysed by thymidylate synthase: PRK60_04200.
5. dTMP => dTDP. ATP + dTMP <=> ADP + dTDP (R02094, EC 2.7.4.9). Catalysed by dTMP kinase: tmk (PRK60_07280).
6. dTDP <=> dTTP. ATP + dTDP <=> ADP + dTTP (R02093, EC 2.7.4.6). Catalysed by nucleoside-diphosphate kinase: ndk.

## Guanine ribonucleotide biosynthesis, IMP => GDP,GTP (module M00050, complete in this genome)
1. IMP => Xanthosine 5'-phosphate. IMP + NAD+ + H2O <=> Xanthosine 5'-phosphate + NADH + H+ (R01130, EC 1.1.1.205). Catalysed by IMP dehydrogenase: PRK60_00045.
2. Xanthosine 5'-phosphate => GMP. ATP + Xanthosine 5'-phosphate + Ammonia <=> AMP + Diphosphate + GMP (R01230, EC 6.3.5.2). Catalysed by GMP synthase (glutamine-hydrolysing): guaA (PRK60_00845). Alternatively: ATP + Xanthosine 5'-phosphate + L-Glutamine + H2O <=> AMP + Diphosphate + GMP + L-Glutamate (R01231, EC 6.3.5.2). Catalysed by GMP synthase (glutamine-hydrolysing): guaA.
3. GMP <=> GDP. ATP + GMP <=> ADP + GDP (R00332, EC 2.7.4.8). Catalysed by guanylate kinase: PRK60_00755, gmk (PRK60_03475).
4. GDP <=> GTP. ATP + GDP <=> ADP + GTP (R00330, EC 2.7.4.6). Catalysed by nucleoside-diphosphate kinase: ndk.

## Pyrimidine ribonucleotide biosynthesis, UMP => UDP/UTP,CDP/CTP (module M00052, complete in this genome)
1. UMP <=> UDP. ATP + UMP <=> ADP + UDP (R00158, EC 2.7.4.22). Catalysed by uridylate kinase: pyrH (PRK60_05250).
2. UDP <=> UTP. ATP + UDP <=> ADP + UTP (R00156, EC 2.7.4.6). Catalysed by nucleoside-diphosphate kinase: ndk.
3. UTP => CTP. ATP + UTP + Ammonia <=> ADP + Orthophosphate + CTP (R00571, EC 6.3.4.2). Catalysed by CTP synthase: PRK60_08200. Alternatively: ATP + UTP + L-Glutamine + H2O <=> ADP + Orthophosphate + CTP + L-Glutamate (R00573, EC 6.3.4.2). Catalysed by CTP synthase: PRK60_08200.
4. CTP <=> CDP. ATP + CDP <=> ADP + CTP (R00570, EC 2.7.4.6). Catalysed by nucleoside-diphosphate kinase: ndk.

## Adenine ribonucleotide biosynthesis, IMP => ADP,ATP (module M00049, complete in this genome)
1. IMP => N6-(1,2-Dicarboxyethyl)-AMP. GTP + IMP + L-Aspartate <=> GDP + Orthophosphate + N6-(1,2-Dicarboxyethyl)-AMP (R01135, EC 6.3.4.4). Catalysed by adenylosuccinate synthase: PRK60_09555.
2. N6-(1,2-Dicarboxyethyl)-AMP => AMP. N6-(1,2-Dicarboxyethyl)-AMP <=> Fumarate + AMP (R01083, EC 4.3.2.2). Catalysed by adenylosuccinate lyase: purB (PRK60_00105).
3. AMP <=> ADP. ATP + AMP <=> 2 ADP (R00127, EC 2.7.4.3). Catalysed by adenylate kinase: PRK60_01545.
4. ADP <=> ATP. ATP + NDP <=> ADP + Nucleoside triphosphate (R00331, EC 2.7.4.6). Catalysed by nucleoside-diphosphate kinase: ndk.

## Further reactions
  Guanine => Xanthine. Guanine + H2O <=> Xanthine + Ammonia (R01676, EC 3.5.4.3). Catalysed by guanine deaminase: guaD (PRK60_01420).
  Adenine <=> AMP. AMP + Diphosphate <=> Adenine + 5-Phospho-alpha-D-ribose 1-diphosphate (R00190, EC 2.4.2.7). Catalysed by adenine phosphoribosyltransferase: PRK60_05380.
  Hypoxanthine => IMP. IMP + Diphosphate <=> Hypoxanthine + 5-Phospho-alpha-D-ribose 1-diphosphate (R01132, EC 2.4.2.8). Catalysed by hypoxanthine phosphoribosyltransferase: hpt (PRK60_08055).
  GMP => IMP. IMP + Ammonia + NADP+ <=> GMP + NADPH + H+ (R01134, EC 1.7.1.7). Catalysed by GMP reductase: PRK60_09550.
  Guanine => GMP. GMP + Diphosphate <=> Guanine + 5-Phospho-alpha-D-ribose 1-diphosphate (R01229, EC 2.4.2.22, 2.4.2.8). Catalysed by hypoxanthine phosphoribosyltransferase: hpt; xanthine phosphoribosyltransferase: PRK60_01620.
  dGMP <=> dGDP. ATP + dGMP <=> ADP + dGDP (R02090, EC 2.7.4.8). Catalysed by guanylate kinase: PRK60_00755, gmk.
  Cytosine => Uracil. Cytosine + H2O <=> Uracil + Ammonia (R00974, EC 3.5.4.1). Catalysed by cytosine/creatinine deaminase: codA (PRK60_08095).
  Uracil => UMP. UMP + Diphosphate <=> Uracil + 5-Phospho-alpha-D-ribose 1-diphosphate (R00966, EC 2.4.2.9). Catalysed by uracil phosphoribosyltransferase: upp (PRK60_06705); pyrimidine operon attenuation protein / uracil phosphoribosyltransferase: pyrR (PRK60_09565).
  CMP <=> CDP. ATP + CMP <=> ADP + CDP (R00512, EC 2.7.4.25). Catalysed by CMP/dCMP kinase: cmk (PRK60_04145).
  dCMP => dUMP. dCMP + H2O <=> dUMP + Ammonia (R01663, EC 3.5.4.12). Catalysed by dCMP deaminase: PRK60_05470.
  dUMP => dUDP. ATP + dUMP <=> ADP + dUDP (R02098, EC 2.7.4.9). Catalysed by dTMP kinase: tmk.
  Deoxyuridine => dUMP. ATP + Deoxyuridine <=> ADP + dUMP (R02099, EC 2.7.1.21). Catalysed by thymidine kinase: PRK60_06725.
  dCMP <=> dCDP. ATP + dCMP <=> ADP + dCDP (R01665, EC 2.7.4.25). Catalysed by CMP/dCMP kinase: cmk.
  Thymidine => dTMP. ATP + Thymidine <=> ADP + dTMP (R01567, EC 2.7.1.21). Catalysed by thymidine kinase: PRK60_06725.
  Xanthine => Xanthosine 5'-phosphate. Xanthosine 5'-phosphate + Diphosphate <=> Xanthine + 5-Phospho-alpha-D-ribose 1-diphosphate (R02142, EC 2.4.2.22, 2.4.2.8). Catalysed by hypoxanthine phosphoribosyltransferase: hpt; xanthine phosphoribosyltransferase: PRK60_01620.
  ATP => dATP. ATP + Formate <=> dATP + CO2 + H2O (R11634, EC 1.1.98.6). Catalysed by ribonucleoside-triphosphate reductase (formate): nrdD (PRK60_02330).
  GTP => dGTP. GTP + Formate <=> dGTP + CO2 + H2O (R11633, EC 1.1.98.6). Catalysed by ribonucleoside-triphosphate reductase (formate): nrdD.
  UTP => dUTP. UTP + Formate <=> dUTP + CO2 + H2O (R11635, EC 1.1.98.6). Catalysed by ribonucleoside-triphosphate reductase (formate): nrdD.
  CTP => dCTP. CTP + Formate <=> dCTP + CO2 + H2O (R11636, EC 1.1.98.6). Catalysed by ribonucleoside-triphosphate reductase (formate): nrdD.
  XTP => Xanthosine 5'-phosphate. XTP + H2O <=> Xanthosine 5'-phosphate + Diphosphate (R02720, EC 3.6.1.66). Catalysed by XTP/dITP diphosphohydrolase: PRK60_02980, PRK60_06000.
  dIDP <=> dITP. ATP + dIDP <=> ADP + dITP (R03530, EC 2.7.4.6). Catalysed by nucleoside-diphosphate kinase: ndk.
  dITP => 2'-Deoxyinosine 5'-phosphate. dITP + H2O <=> 2'-Deoxyinosine 5'-phosphate + Diphosphate (R03531, EC 3.6.1.66). Catalysed by XTP/dITP diphosphohydrolase: PRK60_02980, PRK60_06000.
  IDP <=> ITP. ATP + IDP <=> ADP + ITP (R00722, EC 2.7.4.6). Catalysed by nucleoside-diphosphate kinase: ndk.
  dAMP <=> dADP. ATP + dAMP <=> ADP + dADP (R01547, EC 2.7.4.3). Catalysed by adenylate kinase: PRK60_01545.

## Modules complete in this genome
  Adenine ribonucleotide biosynthesis, IMP => ADP,ATP (M00049)
  Guanine ribonucleotide biosynthesis, IMP => GDP,GTP (M00050)
  Pyrimidine ribonucleotide biosynthesis, UMP => UDP/UTP,CDP/CTP (M00052)
  Deoxyribonucleotide biosynthesis, ADP/GDP/CDP/UDP => dATP/dGTP/dCTP/dUTP (M00053)
  Pyrimidine deoxyribonucleotide biosynthesis, UDP => dTTP (M00938)
